Lactobacillus johnsonii NCC 533 (Tjmoutinho/Lactobacillus): Streptomycin biosynthesis
Organism: Lactobacillus johnsonii NCC 533
5 reactions and 6 genes.
The model file names no subsystems; reactions are grouped by the subsystem or pathway that their identifiers have in BiGG, VMH, KEGG or MetaCyc, so a group may be only a fragment of its pathway.

- Glucose-1-phosphate + TTP <=> PPi + dTDPglucose in the cytosol. dTTP:alpha-D-glucose-1-phosphate thymidylyltransferase (EC 2.7.7.24), encoded by 257314_._6_._peg_._908.
- dTDPglucose => H2O + dTDP-4-oxo-6-deoxy-D-glucose in the cytosol. dTDPglucose 4,6-hydro-lyase (EC 4.2.1.46), encoded by 257314_._6_._peg_._907.
- dTDP-4-oxo-6-deoxy-D-glucose <=> dTDP-4-oxo-L-rhamnose in the cytosol. dTDP-4-dehydro-6-deoxy-D-glucose 3,5-epimerase (EC 5.1.3.13), encoded by 257314_._6_._peg_._909.
- NADP + dTDP-rhamnose <=> NADPH + H+ + dTDP-4-oxo-L-rhamnose in the cytosol. dTDP-6-deoxy-L-mannose:NADP+ 4-oxidoreductase (EC 1.1.1.133), encoded by 257314_._6_._peg_._910 or 257314_._6_._peg_._910.
- ATP + Streptomycin <=> ADP + Streptomycin 6-phosphate in the cytosol. ATP:streptomycin 6-phosphotransferase (EC 2.7.1.72), encoded by 257314_._6_._peg_._1825 or 257314_._6_._peg_._1826.